# Degradation of flavonoids - Salmonella enterica subsp. enterica serovar Pullorum
KEGG pathway seep00946
Organism: Salmonella enterica subsp. enterica serovar Pullorum (Prokaryotes > Bacteria > Enterobacteria > Salmonella)
Projected from a reference pathway through KEGG orthologs, so not all of it need apply to this organism.
Class: Metabolism > Biosynthesis of other secondary metabolites

## Reactions
Daidzin => Daidzein. Daidzin + H2O <=> Daidzein + beta-D-Glucose (R13051, EC 3.2.1.21). Catalysed by beta-glucosidase: I137_03290.
Genistin => Genistein. Genistin + H2O <=> Genistein + beta-D-Glucose (R13052, EC 3.2.1.21). Catalysed by beta-glucosidase: I137_03290.
Isoquercitrin => Quercetin. Isoquercitrin + H2O <=> Quercetin + beta-D-Glucose (R13065, EC 3.2.1.21). Catalysed by beta-glucosidase: I137_03290.
Naringenin 7-O-beta-D-glucoside => Naringenin. Naringenin 7-O-beta-D-glucoside + H2O <=> Naringenin + beta-D-Glucose (R13081, EC 3.2.1.21). Catalysed by beta-glucosidase: I137_03290.
